Retinol metabolism in Francisella cf. novicida (strain 3523)
Subsystem of Path2Models BMID000000142587, a genome-scale metabolic model of Francisella cf. novicida (strain 3523). It holds 2 reactions and 1 gene.
The model assigns no subsystems; reactions are grouped by the KEGG pathway of their KEGG reaction, so a group may be only a fragment of its pathway. Arrows are two-way because the pipeline did not curate directions.

1. retinol:NAD+ oxidoreductase, EC 1.1.1.1, 1.1.1.105
   H(+) + NADH(2-) + retinal ⇌ all-trans-retinol + NAD(+)  (intracellular)
   Genes: FN3523_0374

2. retinol: NADP+ oxidoreductase, EC 1.1.1.-, 1.1.1.105, 1.1.1.300
   H(+) + retinal + NADPH ⇌ all-trans-retinol + NADP(+)  (intracellular)
   Genes: FN3523_0374